Transport, Outer Membrane Porin in Escherichia coli (genome 562.55235) (part 1 of 2)
Subsystem of BiGGr 562_55235, a genome-scale metabolic model of Escherichia coli (genome 562.55235). It holds 268 reactions and 8 genes.
The model file names no subsystems; reactions are grouped by the subsystem or pathway that their identifiers have in BiGG, VMH, KEGG or MetaCyc, so a group may be only a fragment of its pathway.

- meso-2,6-diaminopimelic acid dizwitterion [extracellular space] <=> meso-2,6-diaminopimelic acid dizwitterion [periplasm]. meso-2,6-Diaminoheptanedioate transport via diffusion (extracellular to periplasm), encoded by LEGNKFKD_03496 or LEGNKFKD_02739 or LEGNKFKD_02296 or LEGNKFKD_01471.
- trans-3-coumarate [extracellular space] <=> trans-3-coumarate [periplasm]. 3-hydroxycinnamic acid transport via diffusion (extracellular to periplasm), encoded by LEGNKFKD_03496 or LEGNKFKD_02739 or LEGNKFKD_02296 or LEGNKFKD_01471.
- 3-(3-hydroxyphenyl)propanoate [extracellular space] <=> 3-(3-hydroxyphenyl)propanoate [periplasm]. 3-(3-hydroxyphenyl)propionate transport via diffusion (extracellular to periplasm), encoded by LEGNKFKD_02739 or LEGNKFKD_02296 or LEGNKFKD_01471 or LEGNKFKD_03496.
- acetate [extracellular space] <=> acetate [periplasm]. Acetate transport via diffusion (extracellular to periplasm), encoded by LEGNKFKD_03496 or LEGNKFKD_02739 or LEGNKFKD_02296 or LEGNKFKD_01471.
- acetaldehyde [extracellular space] <=> acetaldehyde [periplasm]. acetaldehyde transport via diffusion (extracellular to periplasm), encoded by LEGNKFKD_03496 or LEGNKFKD_02739 or LEGNKFKD_02296 or LEGNKFKD_01471.
- N-acetyl-D-mannosamine [extracellular space] <=> N-acetyl-D-mannosamine [periplasm]. N-acetyl-D-mannosamine transport via diffusion (extracellular to periplasm), encoded by LEGNKFKD_01471 or LEGNKFKD_03496 or LEGNKFKD_02739 or LEGNKFKD_02296.
- L-glutamate(1-) [extracellular space] <=> L-glutamate(1-) [periplasm]. L-glutamate transport via diffusion (extracellular to periplasm), encoded by LEGNKFKD_03496 or LEGNKFKD_02739 or LEGNKFKD_02296 or LEGNKFKD_01471.
- glycine [extracellular space] <=> glycine [periplasm]. Glycine transport via diffusion (extracellular to periplasm), encoded by LEGNKFKD_03496 or LEGNKFKD_02739 or LEGNKFKD_02296 or LEGNKFKD_01471.
- D-glyceraldehyde [extracellular space] <=> D-glyceraldehyde [periplasm]. Glyceraldehyde transport via diffusion (extracellular to periplasm), encoded by LEGNKFKD_03496 or LEGNKFKD_02739 or LEGNKFKD_02296 or LEGNKFKD_01471.
- glycine betaine [extracellular space] <=> glycine betaine [periplasm]. Glycine betaine transport via diffusion (extracellular to periplasm), encoded by LEGNKFKD_03496 or LEGNKFKD_02739 or LEGNKFKD_02296 or LEGNKFKD_01471.
- glycerol [extracellular space] <=> glycerol [periplasm]. glycerol transport via diffusion (extracellular to periplasm), encoded by LEGNKFKD_03496 or LEGNKFKD_02739 or LEGNKFKD_02296 or LEGNKFKD_01471.
- sn-glycerol 3-phosphate(2-) [extracellular space] <=> sn-glycerol 3-phosphate(2-) [periplasm]. Glycerol-3-phosphate transport via diffusion (extracellular to periplasm), encoded by LEGNKFKD_03496 or LEGNKFKD_02739 or LEGNKFKD_02296 or LEGNKFKD_01471.
- glycolate [extracellular space] <=> glycolate [periplasm]. glycolate transport via diffusion (extracellular to periplasm), encoded by LEGNKFKD_03496 or LEGNKFKD_02739 or LEGNKFKD_02296 or LEGNKFKD_01471.
- GTP(4-) [extracellular space] <=> GTP(4-) [periplasm]. GTP transport via diffusion (extracellular to periplasm), encoded by LEGNKFKD_02296 or LEGNKFKD_01471 or LEGNKFKD_03496 or LEGNKFKD_02739.
- hydron [extracellular space] <=> hydron [periplasm]. proton transport via diffusion (extracellular to periplasm), encoded by LEGNKFKD_03496 or LEGNKFKD_02739 or LEGNKFKD_02296 or LEGNKFKD_01471.
- dihydrogen [extracellular space] <=> dihydrogen [periplasm]. hydrogen transport via diffusion (extracellular to periplasm), encoded by LEGNKFKD_03496 or LEGNKFKD_02739 or LEGNKFKD_02296 or LEGNKFKD_01471.
- H2O [extracellular space] <=> H2O [periplasm]. H2O transport via diffusion (extracellular to periplasm), encoded by LEGNKFKD_02363 or LEGNKFKD_02711 or LEGNKFKD_01471 or LEGNKFKD_03496 or LEGNKFKD_02296 or LEGNKFKD_02739.
- cadaverine(2+) [extracellular space] <=> cadaverine(2+) [periplasm]. 1,5-Diaminopentane transport via diffusion (extracellular to periplasm), encoded by LEGNKFKD_03496 or LEGNKFKD_02739 or LEGNKFKD_02296 or LEGNKFKD_01471.
- (S)-propane-1,2-diol [extracellular space] <=> (S)-propane-1,2-diol [periplasm]. (S)-Propane-1,2-diol transport via diffusion (extracellular to periplasm), encoded by LEGNKFKD_03496 or LEGNKFKD_02739 or LEGNKFKD_02296 or LEGNKFKD_01471.
- 2-dehydro-3-deoxy-D-gluconate [extracellular space] <=> 2-dehydro-3-deoxy-D-gluconate [periplasm]. 2-dehydro-3-deoxy-D-gluconate transport via diffusion (extracellular to periplasm), encoded by LEGNKFKD_03496 or LEGNKFKD_02739 or LEGNKFKD_02296 or LEGNKFKD_01471.
- aldehydo-D-galacturonate [extracellular space] <=> aldehydo-D-galacturonate [periplasm]. D-galacturonate transport via diffusion (extracellular to periplasm), encoded by LEGNKFKD_03496 or LEGNKFKD_02739 or LEGNKFKD_02296 or LEGNKFKD_01471.
- alpha-D-galactose [extracellular space] <=> alpha-D-galactose [periplasm]. D-galactose transport via diffusion (extracellular to periplasm), encoded by LEGNKFKD_03496 or LEGNKFKD_02739 or LEGNKFKD_02296 or LEGNKFKD_01471.
- galactarate(2-) [extracellular space] <=> galactarate(2-) [periplasm]. D-galactarte transport via diffusion (extracellular to periplasm), encoded by LEGNKFKD_03496 or LEGNKFKD_02739 or LEGNKFKD_02296 or LEGNKFKD_01471.
- D-galactonate [extracellular space] <=> D-galactonate [periplasm]. D-galactonate transport via diffusion (extracellular to periplasm), encoded by LEGNKFKD_03496 or LEGNKFKD_02739 or LEGNKFKD_02296 or LEGNKFKD_01471.
- galactitol [extracellular space] <=> galactitol [periplasm]. Galactitol transport via diffusion (extracellular to periplasm), encoded by LEGNKFKD_03496 or LEGNKFKD_02739 or LEGNKFKD_02296 or LEGNKFKD_01471.
- 2-ammonio-2-deoxy-D-glucopyranose [extracellular space] <=> 2-ammonio-2-deoxy-D-glucopyranose [periplasm]. D-glucosamine transport via diffusion (extracellular to periplasm), encoded by LEGNKFKD_03496 or LEGNKFKD_02739 or LEGNKFKD_02296 or LEGNKFKD_01471.
- 4-(trimethylammonio)butanoate [extracellular space] <=> 4-(trimethylammonio)butanoate [periplasm]. gamma-butyrobetaine transport via diffusion (extracellular to periplasm), encoded by LEGNKFKD_03496 or LEGNKFKD_02739 or LEGNKFKD_02296 or LEGNKFKD_01471.
- 3H-indole [extracellular space] <=> 3H-indole [periplasm]. Indole transport via diffusion (extracellular to periplasm), encoded by LEGNKFKD_03496 or LEGNKFKD_02739 or LEGNKFKD_02296 or LEGNKFKD_01471.
- (S)-lactate [extracellular space] <=> (S)-lactate [periplasm]. L-lactate transport via diffusion (extracellular to periplasm), encoded by LEGNKFKD_02739 or LEGNKFKD_02296 or LEGNKFKD_01471 or LEGNKFKD_03496.
- L-histidine zwitterion [extracellular space] <=> L-histidine zwitterion [periplasm]. L-histidine transport via diffusion (extracellular to periplasm), encoded by LEGNKFKD_03496 or LEGNKFKD_02739 or LEGNKFKD_02296 or LEGNKFKD_01471.
- hexanoate [extracellular space] <=> hexanoate [periplasm]. Hexanoate transport via diffusion (extracellular to periplasm), encoded by LEGNKFKD_03496 or LEGNKFKD_02739 or LEGNKFKD_02296 or LEGNKFKD_01471.
- hypoxanthine [extracellular space] <=> hypoxanthine [periplasm]. Hypoxanthine transport via diffusion (extracellular to periplasm), encoded by LEGNKFKD_01471 or LEGNKFKD_03496 or LEGNKFKD_02739 or LEGNKFKD_02296.
- L-idonate [extracellular space] <=> L-idonate [periplasm]. L-idonate transport via diffusion (extracellular to periplasm), encoded by LEGNKFKD_03496 or LEGNKFKD_02739 or LEGNKFKD_02296 or LEGNKFKD_01471.
- L-isoleucine zwitterion [extracellular space] <=> L-isoleucine zwitterion [periplasm]. L-isoleucine transport via diffusion (extracellular to periplasm), encoded by LEGNKFKD_03496 or LEGNKFKD_02739 or LEGNKFKD_02296 or LEGNKFKD_01471.
- myo-inositol [extracellular space] <=> myo-inositol [periplasm]. inositol transport via diffusion (extracellular to periplasm), encoded by LEGNKFKD_03496 or LEGNKFKD_02739 or LEGNKFKD_02296 or LEGNKFKD_01471.
- potassium(1+) [extracellular space] <=> potassium(1+) [periplasm]. potassium transport via diffusion (extracellular to periplasm), encoded by LEGNKFKD_03496 or LEGNKFKD_02739 or LEGNKFKD_02296 or LEGNKFKD_01471.
- D-glucarate(2-) [extracellular space] <=> D-glucarate(2-) [periplasm]. D-glucarate transport via diffusion (extracellular to periplasm), encoded by LEGNKFKD_03496 or LEGNKFKD_02739 or LEGNKFKD_02296 or LEGNKFKD_01471.
- D-gluconate [extracellular space] <=> D-gluconate [periplasm]. D-gluconate transport via diffusion (extracellular to periplasm), encoded by LEGNKFKD_03496 or LEGNKFKD_02739 or LEGNKFKD_02296 or LEGNKFKD_01471.
- D-glucopyranuronate [extracellular space] <=> D-glucopyranuronate [periplasm]. D-glucuronat transport via diffusion (extracellular to periplasm), encoded by LEGNKFKD_03496 or LEGNKFKD_02739 or LEGNKFKD_02296 or LEGNKFKD_01471.
- L-glutamine [extracellular space] <=> L-glutamine [periplasm]. L-glutamine transport via diffusion (extracellular to periplasm), encoded by LEGNKFKD_02739 or LEGNKFKD_02296 or LEGNKFKD_01471 or LEGNKFKD_03496.
- dioxygen [extracellular space] <=> dioxygen [periplasm]. oxygen transport via diffusion (extracellular to periplasm), encoded by LEGNKFKD_03496 or LEGNKFKD_02739 or LEGNKFKD_02296 or LEGNKFKD_01471.
- octanoate [extracellular space] <=> octanoate [periplasm]. Octanoate transport via diffusion (extracellular to periplasm), encoded by LEGNKFKD_03496 or LEGNKFKD_02739 or LEGNKFKD_02296 or LEGNKFKD_01471.
- (R)-lactate [extracellular space] <=> (R)-lactate [periplasm]. D-lactate transport via diffusion (extracellular to periplasm), encoded by LEGNKFKD_03496 or LEGNKFKD_02739 or LEGNKFKD_02296 or LEGNKFKD_01471.
- L-ornithinium(1+) [extracellular space] <=> L-ornithinium(1+) [periplasm]. ornithine transport via diffusion (extracellular to periplasm), encoded by LEGNKFKD_03496 or LEGNKFKD_02739 or LEGNKFKD_02296 or LEGNKFKD_01471.
- fructosyllysine(1+) [extracellular space] <=> fructosyllysine(1+) [periplasm]. fructoselysine transporter via diffusion (extracellular), encoded by LEGNKFKD_03496 or LEGNKFKD_02739 or LEGNKFKD_02296 or LEGNKFKD_01471.
- D-glucopyranose [extracellular space] => D-glucopyranose [periplasm]. glucose transport via diffusion (extracellular to periplasm), encoded by LEGNKFKD_04081.
- L-aspartate(1-) [extracellular space] <=> L-aspartate(1-) [periplasm]. L-aspartate transport via diffusion (extracellular to periplasm), encoded by LEGNKFKD_03496 or LEGNKFKD_02739 or LEGNKFKD_02296 or LEGNKFKD_01471.
- L-phenylalanine zwitterion [extracellular space] <=> L-phenylalanine zwitterion [periplasm]. L-phenylalanine transport via diffusion (extracellular to periplasm), encoded by LEGNKFKD_03496 or LEGNKFKD_02739 or LEGNKFKD_02296 or LEGNKFKD_01471.
- phosphate [extracellular space] <=> phosphate [periplasm]. phosphate transport via diffusion (extracellular to periplasm), encoded by LEGNKFKD_03496 or LEGNKFKD_02739 or LEGNKFKD_02296 or LEGNKFKD_01471.
- L-rhamnopyranose [extracellular space] <=> L-rhamnopyranose [periplasm]. L-rhamnose transport via diffusion (extracellular to periplasm), encoded by LEGNKFKD_03496 or LEGNKFKD_01471 or LEGNKFKD_02739 or LEGNKFKD_02296.
- lactose [extracellular space] <=> lactose [periplasm]. Lactose transport via diffusion (extracellular to periplasm), encoded by LEGNKFKD_03496 or LEGNKFKD_02739 or LEGNKFKD_02296 or LEGNKFKD_01471.
- L-leucine zwitterion [extracellular space] <=> L-leucine zwitterion [periplasm]. L-leucine transport via diffusion (extracellular to periplasm), encoded by LEGNKFKD_03496 or LEGNKFKD_02739 or LEGNKFKD_02296 or LEGNKFKD_01471.
- L-lysinium(1+) [extracellular space] <=> L-lysinium(1+) [periplasm]. L-lysine transport via diffusion (extracellular to periplasm), encoded by LEGNKFKD_03496 or LEGNKFKD_02739 or LEGNKFKD_02296 or LEGNKFKD_01471.
- L-lyxopyranose [extracellular space] <=> L-lyxopyranose [periplasm]. L-Lyxose transport via diffusion (extracellular to periplasm), encoded by LEGNKFKD_03496 or LEGNKFKD_02739 or LEGNKFKD_02296 or LEGNKFKD_01471.
- D-mannopyranose [extracellular space] <=> D-mannopyranose [periplasm]. D-mannose transport via diffusion (extracellular to periplasm), encoded by LEGNKFKD_03496 or LEGNKFKD_02739 or LEGNKFKD_02296 or LEGNKFKD_01471.
- alpha-D-mannose 6-phosphate(2-) [extracellular space] <=> alpha-D-mannose 6-phosphate(2-) [periplasm]. Mannose 6-phosphate transport via diffusion (extracellular to periplasm), encoded by LEGNKFKD_01471 or LEGNKFKD_03496 or LEGNKFKD_02739 or LEGNKFKD_02296.
- melibiose [extracellular space] <=> melibiose [periplasm]. melibiose transport via diffusion (extracellular to periplasm), encoded by LEGNKFKD_03496 or LEGNKFKD_02739 or LEGNKFKD_02296 or LEGNKFKD_01471.
- dimethyl sulfoxide [extracellular space] <=> dimethyl sulfoxide [periplasm]. Dimethyl sulfoxide transport via diffusion (extracellular to periplasm), encoded by LEGNKFKD_03496 or LEGNKFKD_02739 or LEGNKFKD_02296 or LEGNKFKD_01471.
- beta-D-fructofuranose [extracellular space] <=> beta-D-fructofuranose [periplasm]. D-fructose transport via diffusion (extracellular to periplasm), encoded by LEGNKFKD_03496 or LEGNKFKD_02739 or LEGNKFKD_02296 or LEGNKFKD_01471.
- alpha-L-fucose [extracellular space] <=> alpha-L-fucose [periplasm]. L-fucose transport via diffusion (extracellular to periplasm), encoded by LEGNKFKD_03496 or LEGNKFKD_02739 or LEGNKFKD_02296 or LEGNKFKD_01471.
- fumarate(2-) [extracellular space] <=> fumarate(2-) [periplasm]. Fumarate transport via diffusion (extracellular to periplasm), encoded by LEGNKFKD_03496 or LEGNKFKD_02739 or LEGNKFKD_02296 or LEGNKFKD_01471.
- iron(2+) [extracellular space] <=> iron(2+) [periplasm]. iron (II) transport via diffusion (extracellular to periplasm), encoded by LEGNKFKD_02296 or LEGNKFKD_01471 or LEGNKFKD_03496 or LEGNKFKD_02739.
- NMN(-) [extracellular space] <=> NMN(-) [periplasm]. NMN transport via diffusion (extracellular to periplasm), encoded by LEGNKFKD_03496 or LEGNKFKD_02739 or LEGNKFKD_02296 or LEGNKFKD_01471.
- nitrite [extracellular space] <=> nitrite [periplasm]. nitrite transport via diffusion (extracellular to periplasm), encoded by LEGNKFKD_03496 or LEGNKFKD_02739 or LEGNKFKD_02296 or LEGNKFKD_01471.
- 2',3'-cyclic AMP(1-) [extracellular space] <=> 2',3'-cyclic AMP(1-) [periplasm]. 23cAMP transport via diffusion (extracellular to periplasm), encoded by LEGNKFKD_03496 or LEGNKFKD_02739 or LEGNKFKD_02296 or LEGNKFKD_01471.
- 2',3'-cyclic CMP(1-) [extracellular space] <=> 2',3'-cyclic CMP(1-) [periplasm]. 23cCMP transport via diffusion (extracellular to periplasm), encoded by LEGNKFKD_03496 or LEGNKFKD_02739 or LEGNKFKD_02296 or LEGNKFKD_01471.
- 2',3'-cyclic UMP(1-) [extracellular space] <=> 2',3'-cyclic UMP(1-) [periplasm]. 23cUMP transport via diffusion (extracellular to periplasm), encoded by LEGNKFKD_03496 or LEGNKFKD_02739 or LEGNKFKD_02296 or LEGNKFKD_01471.
- 2',3'-cyclic GMP(1-) [extracellular space] <=> 2',3'-cyclic GMP(1-) [periplasm]. 23cGMP transport via diffusion (extracellular to periplasm), encoded by LEGNKFKD_03496 or LEGNKFKD_02739 or LEGNKFKD_02296 or LEGNKFKD_01471.
- 3'-AMP(2-) [extracellular space] <=> 3'-AMP(2-) [periplasm]. 3AMP transport via diffusion (extracellular to periplasm), encoded by LEGNKFKD_03496 or LEGNKFKD_02739 or LEGNKFKD_02296 or LEGNKFKD_01471.
- 3'-CMP(2-) [extracellular space] <=> 3'-CMP(2-) [periplasm]. 3CMP transport via diffusion (extracellular to periplasm), encoded by LEGNKFKD_03496 or LEGNKFKD_02739 or LEGNKFKD_02296 or LEGNKFKD_01471.
- GDP(3-) [extracellular space] <=> GDP(3-) [periplasm]. GDP transport via diffusion (extracellular to periplasm), encoded by LEGNKFKD_02739 or LEGNKFKD_02296 or LEGNKFKD_01471 or LEGNKFKD_03496.
- trimethylammonium [extracellular space] <=> trimethylammonium [periplasm]. Trimethylamine transport via diffusion (extracellular to periplasm), encoded by LEGNKFKD_03496 or LEGNKFKD_02739 or LEGNKFKD_02296 or LEGNKFKD_01471.
- trimethylamine N-oxide [extracellular space] <=> trimethylamine N-oxide [periplasm]. Trimethylamine N-oxide transport via diffusion (extracellular to periplasm), encoded by LEGNKFKD_03496 or LEGNKFKD_02739 or LEGNKFKD_02296 or LEGNKFKD_01471.
- alpha,alpha-trehalose [extracellular space] <=> alpha,alpha-trehalose [periplasm]. trehalose transport via diffusion (extracellular to periplasm), encoded by LEGNKFKD_03496 or LEGNKFKD_02739 or LEGNKFKD_02296 or LEGNKFKD_01471.
- L-tryptophan zwitterion [extracellular space] <=> L-tryptophan zwitterion [periplasm]. L-tryptophan transport via diffusion (extracellular to periplasm), encoded by LEGNKFKD_03496 or LEGNKFKD_02739 or LEGNKFKD_02296 or LEGNKFKD_01471.
- (R)-pantothenate [extracellular space] <=> (R)-pantothenate [periplasm]. Pantothenate transport via diffusion (extracellular to periplasm), encoded by LEGNKFKD_03496 or LEGNKFKD_02739 or LEGNKFKD_02296 or LEGNKFKD_01471.
- L-tyrosine [extracellular space] <=> L-tyrosine [periplasm]. L-tyrosine transport via diffusion (extracellular to periplasm), encoded by LEGNKFKD_03496 or LEGNKFKD_02739 or LEGNKFKD_02296 or LEGNKFKD_01471.
- uracil [extracellular space] <=> uracil [periplasm]. uracil transport via diffusion (extracellular to periplasm), encoded by LEGNKFKD_03496 or LEGNKFKD_02739 or LEGNKFKD_02296 or LEGNKFKD_01471.
- carbamimidic acid [extracellular space] <=> carbamimidic acid [periplasm]. Urea transport via diffusion (extracellular to periplasm), encoded by LEGNKFKD_03496 or LEGNKFKD_02739 or LEGNKFKD_02296 or LEGNKFKD_01471.
- ethanesulfonate [extracellular space] <=> ethanesulfonate [periplasm]. ethanesulfonate transport via diffusion (extracellular to periplasm), encoded by LEGNKFKD_03496 or LEGNKFKD_02739 or LEGNKFKD_02296 or LEGNKFKD_01471.
- butane-1-sulfonate [extracellular space] <=> butane-1-sulfonate [periplasm]. butanesulfonate transport via diffusion (extracellular to periplasm), encoded by LEGNKFKD_03496 or LEGNKFKD_02739 or LEGNKFKD_02296 or LEGNKFKD_01471.
- (R)-lipoic acid [extracellular space] <=> (R)-lipoic acid [periplasm]. lipoate transport via diffusion (extracellular to periplasm), encoded by LEGNKFKD_02296 or LEGNKFKD_01471 or LEGNKFKD_02739 or LEGNKFKD_03496.
- L-valine zwitterion [extracellular space] <=> L-valine zwitterion [periplasm]. L-valine transport via diffusion (extracellular to periplasm), encoded by LEGNKFKD_03496 or LEGNKFKD_02739 or LEGNKFKD_02296 or LEGNKFKD_01471.
- 7H-xanthine [extracellular space] <=> 7H-xanthine [periplasm]. xanthine transport via diffusion (extracellular to periplasm), encoded by LEGNKFKD_03496 or LEGNKFKD_02739 or LEGNKFKD_02296 or LEGNKFKD_01471.
- D-xylopyranose [extracellular space] <=> D-xylopyranose [periplasm]. D-xylose transport via diffusion (extracellular to periplasm), encoded by LEGNKFKD_03496 or LEGNKFKD_02739 or LEGNKFKD_02296 or LEGNKFKD_01471.
- 3-phenylpropionate [extracellular space] <=> 3-phenylpropionate [periplasm]. 3-phenylpropionate transport via diffusion (extracellular to periplasm), encoded by LEGNKFKD_03496 or LEGNKFKD_02739 or LEGNKFKD_02296 or LEGNKFKD_01471.
- gamma-aminobutyric acid [extracellular space] <=> gamma-aminobutyric acid [periplasm]. 4-aminobutyrate transport via diffusion (extracellular to periplasm), encoded by LEGNKFKD_03496 or LEGNKFKD_02739 or LEGNKFKD_02296 or LEGNKFKD_01471.
- hydrogenphosphite [extracellular space] <=> hydrogenphosphite [periplasm]. Phosphonate transport via diffusion (extracellular to periplasm), encoded by LEGNKFKD_03496 or LEGNKFKD_02739 or LEGNKFKD_02296 or LEGNKFKD_01471.
- beta-D-galactose [extracellular space] <=> beta-D-galactose [periplasm]. beta D-galactose transport via diffusion (extracellular to periplasm), encoded by LEGNKFKD_01471 or LEGNKFKD_03496 or LEGNKFKD_02739 or LEGNKFKD_02296.
- 1,4-butanediammonium [extracellular space] <=> 1,4-butanediammonium [periplasm]. putrescine transport via diffusion (extracellular to periplasm), encoded by LEGNKFKD_03496 or LEGNKFKD_02739 or LEGNKFKD_02296 or LEGNKFKD_01471.
- pyruvate [extracellular space] <=> pyruvate [periplasm]. pyruvate transport via diffusion (extracellular to periplasm), encoded by LEGNKFKD_03496 or LEGNKFKD_02739 or LEGNKFKD_02296 or LEGNKFKD_01471.
- sulfonatoacetate [extracellular space] <=> sulfonatoacetate [periplasm]. sulfoaceate transport via diffusion (extracellular to periplasm), encoded by LEGNKFKD_02296 or LEGNKFKD_01471 or LEGNKFKD_03496 or LEGNKFKD_02739.
- D-serine [extracellular space] <=> D-serine [periplasm]. D-serine transport via diffusion (extracellular to periplasm), encoded by LEGNKFKD_03496 or LEGNKFKD_02739 or LEGNKFKD_02296 or LEGNKFKD_01471.
- L-serine [extracellular space] <=> L-serine [periplasm]. L-serine transport via diffusion (extracellular to periplasm), encoded by LEGNKFKD_03496 or LEGNKFKD_02739 or LEGNKFKD_02296 or LEGNKFKD_01471.
- nitric oxide [extracellular space] <=> nitric oxide [periplasm]. nitric oxide transport via diffusion (extracellular to periplasm), encoded by LEGNKFKD_03496 or LEGNKFKD_02739 or LEGNKFKD_02296 or LEGNKFKD_01471.
- dinitrogen oxide [extracellular space] <=> dinitrogen oxide [periplasm]. nitrious oxide transport via diffusion (extracellular to periplasm), encoded by LEGNKFKD_03496 or LEGNKFKD_02739 or LEGNKFKD_02296 or LEGNKFKD_01471.
- 2-phenylethanaminium [extracellular space] <=> 2-phenylethanaminium [periplasm]. phenethylamine transport via diffusion (extracellular to periplasm), encoded by LEGNKFKD_03496 or LEGNKFKD_02739 or LEGNKFKD_02296 or LEGNKFKD_01471.
- phenylacetaldehyde [extracellular space] <=> phenylacetaldehyde [periplasm]. phenethylacetaldehyde transport via diffusion (extracellular to periplasm), encoded by LEGNKFKD_03496 or LEGNKFKD_02739 or LEGNKFKD_02296 or LEGNKFKD_01471.
- N-acetyl-alpha-D-galactosamine 1-phosphate(2-) [extracellular space] <=> N-acetyl-alpha-D-galactosamine 1-phosphate(2-) [periplasm]. N-acetyl-D-galactosamine 1-phosphate transport via diffusion (extracellular to periplasm), encoded by LEGNKFKD_03496 or LEGNKFKD_02739 or LEGNKFKD_02296 or LEGNKFKD_01471.
- N-acetyl-alpha-D-galactosamine [extracellular space] <=> N-acetyl-alpha-D-galactosamine [periplasm]. N-acetyl-D-galactosamine transport via diffusion (extracellular to periplasm), encoded by LEGNKFKD_03496 or LEGNKFKD_02739 or LEGNKFKD_02296 or LEGNKFKD_01471.
- 1-phosphonato-alpha-D-glucuronate(3-) [extracellular space] <=> 1-phosphonato-alpha-D-glucuronate(3-) [periplasm]. D-glucuronate 1-phosphate transport via diffusion (extracellular to periplasm), encoded by LEGNKFKD_03496 or LEGNKFKD_02739 or LEGNKFKD_02296 or LEGNKFKD_01471.
- UDP-alpha-D-glucuronate(3-) [extracellular space] <=> UDP-alpha-D-glucuronate(3-) [periplasm]. UDP-D-glucuronate transport via diffusion (extracellular to periplasm), encoded by LEGNKFKD_03496 or LEGNKFKD_02739 or LEGNKFKD_02296 or LEGNKFKD_01471.
- isethionate [extracellular space] <=> isethionate [periplasm]. isethionate transport via diffusion (extracellular to periplasm), encoded by LEGNKFKD_03496 or LEGNKFKD_02739 or LEGNKFKD_02296 or LEGNKFKD_01471.
- UDP-alpha-D-glucose(2-) [extracellular space] <=> UDP-alpha-D-glucose(2-) [periplasm]. UDPglucose transport via diffusion (extracellular to periplasm), encoded by LEGNKFKD_03496 or LEGNKFKD_02739 or LEGNKFKD_02296 or LEGNKFKD_01471.
- UDP-alpha-D-galactose(2-) [extracellular space] <=> UDP-alpha-D-galactose(2-) [periplasm]. UDPgalactose transport via diffusion (extracellular to periplasm), encoded by LEGNKFKD_02739 or LEGNKFKD_02296 or LEGNKFKD_01471 or LEGNKFKD_03496.
- N-acetyl-alpha-D-glucosamine 1-phosphate(2-) [extracellular space] <=> N-acetyl-alpha-D-glucosamine 1-phosphate(2-) [periplasm]. N-acetyl-D-glucosamine 1-phosphate transport via diffusion (extracellular to periplasm), encoded by LEGNKFKD_03496 or LEGNKFKD_02739 or LEGNKFKD_02296 or LEGNKFKD_01471.
- UDP-N-acetyl-alpha-D-glucosamine(2-) [extracellular space] <=> UDP-N-acetyl-alpha-D-glucosamine(2-) [periplasm]. UDP-N-acetyl-D-glucosamine transport via diffusion (extracellular to periplasm), encoded by LEGNKFKD_03496 or LEGNKFKD_02739 or LEGNKFKD_02296 or LEGNKFKD_01471.
- UDP-N-acetyl-alpha-D-galactosamine(2-) [extracellular space] <=> UDP-N-acetyl-alpha-D-galactosamine(2-) [periplasm]. UDP-N-acetyl-D-galactosamine transport via diffusion (extracellular to periplasm), encoded by LEGNKFKD_03496 or LEGNKFKD_02739 or LEGNKFKD_02296 or LEGNKFKD_01471.
- hydrogen cyanide [extracellular space] <=> hydrogen cyanide [periplasm]. Cyanide transport via diffusion (extracellular to periplasm), encoded by LEGNKFKD_03496 or LEGNKFKD_02739 or LEGNKFKD_02296 or LEGNKFKD_01471.
- sulfite [extracellular space] <=> sulfite [periplasm]. sulfite transport via diffusion (extracellular to periplasm), encoded by LEGNKFKD_03496 or LEGNKFKD_02739 or LEGNKFKD_02296 or LEGNKFKD_01471.
- thiocyanate [extracellular space] <=> thiocyanate [periplasm]. Thiocyanate transport via diffusion (extracellular to periplasm), encoded by LEGNKFKD_03496 or LEGNKFKD_02739 or LEGNKFKD_02296 or LEGNKFKD_01471.
- L-methionine (S)-S-oxide [extracellular space] <=> L-methionine (S)-S-oxide [periplasm]. L-methionine S-oxide diffusion (extracellular), encoded by LEGNKFKD_03496 or LEGNKFKD_02739 or LEGNKFKD_02296 or LEGNKFKD_01471.
- L-methionine (R)-S-oxide [extracellular space] <=> L-methionine (R)-S-oxide [periplasm]. L-methionine R-oxide diffusion (extracellular), encoded by LEGNKFKD_03496 or LEGNKFKD_02739 or LEGNKFKD_02296 or LEGNKFKD_01471.
- 3'-UMP(2-) [extracellular space] <=> 3'-UMP(2-) [periplasm]. 3UMP transport via diffusion (extracellular to periplasm), encoded by LEGNKFKD_03496 or LEGNKFKD_02739 or LEGNKFKD_02296 or LEGNKFKD_01471.
- methanesulfonate [extracellular space] <=> methanesulfonate [periplasm]. methanesulfonate transport via diffusion (extracellular to periplasm), encoded by LEGNKFKD_03496 or LEGNKFKD_02739 or LEGNKFKD_02296 or LEGNKFKD_01471.
- guanosine 3'-monophosphate(2-) [extracellular space] <=> guanosine 3'-monophosphate(2-) [periplasm]. 3GMP transport via diffusion (extracellular to periplasm), encoded by LEGNKFKD_03496 or LEGNKFKD_02739 or LEGNKFKD_02296 or LEGNKFKD_01471.
- sulfate [extracellular space] <=> sulfate [periplasm]. sulfate transport via diffusion (extracellular to periplasm), encoded by LEGNKFKD_03496 or LEGNKFKD_02739 or LEGNKFKD_02296 or LEGNKFKD_01471.
- dopaminium(1+) [extracellular space] <=> dopaminium(1+) [periplasm]. dopamine transport via diffusion (extracellular to periplasm), encoded by LEGNKFKD_03496 or LEGNKFKD_02739 or LEGNKFKD_02296 or LEGNKFKD_01471.
- (4-hydroxyphenyl)acetaldehyde [extracellular space] <=> (4-hydroxyphenyl)acetaldehyde [periplasm]. 4-hydroxyphenylacetaldehyde transport via diffusion (extracellular to periplasm), encoded by LEGNKFKD_03496 or LEGNKFKD_02739 or LEGNKFKD_02296 or LEGNKFKD_01471.
- spermidine(3+) [extracellular space] <=> spermidine(3+) [periplasm]. spermidine transport via diffusion (extracellular to periplasm), encoded by LEGNKFKD_01471 or LEGNKFKD_03496 or LEGNKFKD_02739 or LEGNKFKD_02296.
- ethanolaminium(1+) [extracellular space] <=> ethanolaminium(1+) [periplasm]. ethanolamine transport via diffusion (extracellular), encoded by LEGNKFKD_03496 or LEGNKFKD_02739 or LEGNKFKD_02296 or LEGNKFKD_01471.
- sn-glycero-3-phosphoserine(1-) [extracellular space] <=> sn-glycero-3-phosphoserine(1-) [periplasm]. glycerophosphserine transport via diffusion (extracellular to periplasm), encoded by LEGNKFKD_03496 or LEGNKFKD_02739 or LEGNKFKD_02296 or LEGNKFKD_01471.
- succinate(2-) [extracellular space] <=> succinate(2-) [periplasm]. succinate transport via diffusion (extracellular to periplasm), encoded by LEGNKFKD_03496 or LEGNKFKD_02739 or LEGNKFKD_02296 or LEGNKFKD_01471.
- sucrose [extracellular space] <=> sucrose [periplasm]. sucrose transport transport via diffusion (extracellular to periplasm), encoded by LEGNKFKD_03496 or LEGNKFKD_02739 or LEGNKFKD_02296 or LEGNKFKD_01471.
- glycerol 2-phosphate(2-) [extracellular space] <=> glycerol 2-phosphate(2-) [periplasm]. Glycerol-2-phosphate transport via diffusion (extracellular to periplasm), encoded by LEGNKFKD_03496 or LEGNKFKD_02739 or LEGNKFKD_02296 or LEGNKFKD_01471.
- O-phosphonato-L-serine(2-) [extracellular space] <=> O-phosphonato-L-serine(2-) [periplasm]. phospho-L-serine transport via diffusion (extracellular to periplasm), encoded by LEGNKFKD_03496 or LEGNKFKD_02739 or LEGNKFKD_02296 or LEGNKFKD_01471.
- L-tartrate(2-) [extracellular space] <=> L-tartrate(2-) [periplasm]. Tartrate transport via diffusion (extracellular to periplasm), encoded by LEGNKFKD_03496 or LEGNKFKD_02739 or LEGNKFKD_02296 or LEGNKFKD_01471.
- D-ribofuranose 5-phosphate(2-) [extracellular space] <=> D-ribofuranose 5-phosphate(2-) [periplasm]. Ribose 5-phosphate transport via diffusion (extracellular to periplasm), encoded by LEGNKFKD_03496 or LEGNKFKD_02739 or LEGNKFKD_02296 or LEGNKFKD_01471.
- O-phosphonato-L-threonine(2-) [extracellular space] <=> O-phosphonato-L-threonine(2-) [periplasm]. phospho-L-threonine transport via diffusion (extracellular to periplasm), encoded by LEGNKFKD_03496 or LEGNKFKD_02739 or LEGNKFKD_02296 or LEGNKFKD_01471.
- O(4)-phosphonatotyrosine(2-) [extracellular space] <=> O(4)-phosphonatotyrosine(2-) [periplasm]. phopho-L-tyrosine transport via diffusion (extracellular to periplasm), encoded by LEGNKFKD_03496 or LEGNKFKD_02739 or LEGNKFKD_02296 or LEGNKFKD_01471.
- taurine [extracellular space] <=> taurine [periplasm]. taurine transport via diffusion (extracellular to periplasm), encoded by LEGNKFKD_03496 or LEGNKFKD_02739 or LEGNKFKD_02296 or LEGNKFKD_01471.
- L-threonine zwitterion [extracellular space] <=> L-threonine zwitterion [periplasm]. L-threonine transport via diffusion (extracellular to periplasm), encoded by LEGNKFKD_03496 or LEGNKFKD_02739 or LEGNKFKD_02296 or LEGNKFKD_01471.
- thymidine [extracellular space] <=> thymidine [periplasm]. thymidine transport via diffusion (extracellular to periplasm), encoded by LEGNKFKD_03496 or LEGNKFKD_02739 or LEGNKFKD_02296 or LEGNKFKD_01471.
- citrate(3-) [extracellular space] <=> citrate(3-) [periplasm]. citrate transport via diffusion (extracellular to periplasm), encoded by LEGNKFKD_03496 or LEGNKFKD_02739 or LEGNKFKD_02296 or LEGNKFKD_01471.